Lactobacillus parabuchneri strain FAM21809 (Tjmoutinho/Lactobacillus): D-Glutamine and D-glutamate metabolism
Organism: Lentilactobacillus parabuchneri
3 reactions and 3 genes.
The model file names no subsystems; reactions are grouped by the subsystem or pathway that their identifiers have in BiGG, VMH, KEGG or MetaCyc, so a group may be only a fragment of its pathway.

- L-Glutamate <=> D-Glutamate in the cytosol. glutamate racemase (EC 5.1.1.3), encoded by 152331_._26_._peg_._2459 or 152331_._26_._peg_._1401.
- ATP + D-Glutamate + UDP-N-acetylmuramoyl-L-alanine => ADP + Phosphate + H+ + UDP-N-acetylmuramoyl-L-alanyl-D-glutamate in the cytosol. UDP-N-acetylmuramoyl-L-alanine:D-glutamate ligase(ADP-forming) (EC 6.3.2.9), encoded by 152331_._26_._peg_._270.
- ATP + L-Alanine + UDP-MurNAc => ADP + Phosphate + H+ + UDP-N-acetylmuramoyl-L-alanine in the cytosol. UDP-N-acetylmuramate:L-alanine ligase (ADP-forming) (EC 6.3.2.8), no gene assigned.

Genes: 152331_._26_._peg_._270, 152331_._26_._peg_._2459, 152331_._26_._peg_._1401